workspaceFinalTests12thSep (franciscozorrilla/Chalmers-iGEM2018): Glycine, serine and threonine metabolism
Organism: an organism or community that the file does not name
13 reactions.

- H2O + O-Phospho-L-serine ⇌ Phosphate + L-Serine in the system. O-phospho-L-serine phosphohydrolase (EC 3.1.3.3), no gene assigned.
- L-Serine → Ammonium + Pyruvate in the system. L-serine ammonia-lyase (EC 4.3.1.19), no gene assigned.
- L-Homocysteine + L-Serine → H2O + L-Cystathionine in the system. L-serine hydro-lyase (adding homocysteine; L-cystathionine-forming) (EC 4.2.1.22), no gene assigned. Closed in the default model.
- Hydrogen sulfide + L-Serine → L-Cysteine + H2O in the system. L-serine hydro-lyase (adding hydrogen sulfide, L-cysteine-forming) (EC 4.2.1.22), no gene assigned. Closed in the default model.
- 2-Oxobutanoate + L-Cysteine + Ammonium → H2O + L-Cystathionine in the system. L-cystathionine cysteine-lyase (deaminating; 2-oxobutanoate-forming) (EC 4.4.1.1), no gene assigned.
- Glycine + H2O + 5,10-Methylenetetrahydrofolate ⇌ L-Serine + 5,6,7,8-Tetrahydrofolate in the system. glycine hydroxymethyltransferase (EC 2.1.2.1), no gene assigned.
- L-Aspartate 4-semialdehyde + NADPH → L-Homoserine + NADP+ in the system. homoserine dehydrogenase (NADPH), no gene assigned.
- ATP + L-Homoserine → ADP + O-Phospho-L-homoserine in the system. ATP:L-homoserine O-phosphotransferase (EC 2.7.1.39), no gene assigned.
- H2O + O-Phospho-L-homoserine → Phosphate + L-Threonine in the system. O-phospho-L-homoserine phosphate-lyase (adding water;L-threonine-forming) (EC 4.2.3.1), no gene assigned.
- L-Threonine ⇌ Acetaldehyde + Glycine in the system. Threonine Aldolase (EC 4.1.2.5), no gene assigned.
- 2-Oxoglutarate + O-Phospho-L-serine ⇌ 3-Phosphohydroxypyruvate + L-Glutamate in the system. 3-Phosphoserine:2-oxoglutarate aminotransferase, no gene assigned.
- L-Aspartate + ATP → 4-Phospho-L-aspartate + ADP in the system. aspartate kinase, irreversible (EC 2.7.2.4), no gene assigned.
- L-Aspartate 4-semialdehyde + NADH → L-Homoserine + NAD+ in the system. homoserine dehydrogenase (NADPH) (EC 1.1.1.3), no gene assigned.